Polyprenyl Metabolism in an organism or community that the file does not name
Subsystem of SRR9205876.asm1 (Gibbons-Lab/2021_microbiome_course_data), a genome-scale metabolic model of an organism or community that the file does not name. It holds 8 reactions and 4 genes.
The model file names no subsystems; reactions are grouped by the subsystem or pathway that their identifiers have in BiGG, VMH, KEGG or MetaCyc, so a group may be only a fragment of its pathway.

reaction | equation | compartment | EC | gene rule | PMID
HMEDS | 2-C-methyl-D-erythritol 2,4-cyclodiphosphate + 2 Reduced ferredoxin => 2 Oxidized ferredoxin + H2O + Hmbpp c | cytosol | - | k141_47_126 | -
HMEDR | 2 H+ + Hmbpp c + NADH => H2O + Isopentenyl diphosphate + NAD+ | cytosol | - | k141_47_42 | -
DCPDPS | Farnesyl diphosphate + 7 Isopentenyl diphosphate => (E,E,E,E,E,E,E,Z,Z) Decaprenyl diphosphate + 7 Diphosphate | cytosol | - | - | -
UDPDPS2 | (E,E,E,E,E,E,E,Z,Z) Decaprenyl diphosphate + Isopentenyl diphosphate + H+ => Diphosphate + Undecaprenyl diphosphate | cytosol | - | k141_10_15 | -
DPPS: Decaprenyl synthase | Farnesyl diphosphate + 7 Isopentenyl diphosphate => All trans Decaprenyl diphosphate + 7 Diphosphate | cytosol | 2.5.1.91 | k141_10_15 or k141_21_60 | -
UDPDPS: Undecaprenyl-diphosphate synthase | All trans Decaprenyl diphosphate + Isopentenyl diphosphate + H+ => Diphosphate + Undecaprenyl diphosphate | cytosol | - | k141_10_15 | -
IPDPUDCT | Geranylgeranyl diphosphate + 7 Isopentenyl diphosphate + H+ => 7 Diphosphate + Undecaprenyl diphosphate | cytosol | - | k141_10_15 | -
MECDPDH: 2C-methyl-D-erythritol 2,4 cyclodiphosphate dehydratase | 2-C-methyl-D-erythritol 2,4-cyclodiphosphate + H+ => 1-hydroxy-2-methyl-2-(E)-butenyl 4-diphosphate + H2O | cytosol | - | k141_47_126 | -

Genes: k141_10_15, k141_21_60, k141_47_42, k141_47_126